Cardiolipin Biosynthesis CL(a-13:0/i-12:0/i-16:0/i-12:0) (SMP0045442, PW046348)

Organism: Homo sapiens
Category: Metabolite Pathway / Disease

Description
Cardiolipin (CL) is an important component of the inner mitochondrial membrane where it constitutes about 20% of the total lipid composition. It is essential for the optimal function of numerous enzymes that are involved in mitochondrial energy metabolism. (Wikipedia) Cardiolipin biosynthesis occurs mainly in the mitochondria, but there also exists an alternative synthesis route for CDP-diacylglycerol that takes place in the endoplasmic reticulum. This second route may supplement this pathway. All membrane-localized enzymes are coloured dark green in the image. First, dihydroxyacetone phosphate (or glycerone phosphate) from glycolysis is used by the cytosolic enzyme glycerol-3-phosphate dehydrogenase [NAD(+)] to synthesize sn-glycerol 3-phosphate. Second, the mitochondrial outer membrane enzyme glycerol-3-phosphate acyltransferase esterifies an acyl-group to the sn-1 position of sn-glycerol 3-phosphate to form 1-acyl-sn-glycerol 3-phosphate (lysophosphatidic acid or LPA). Third, the enzyme 1-acyl-sn-glycerol-3-phosphate acyltransferase converts LPA into phosphatidic acid (PA or 1,2-diacyl-sn-glycerol 3-phosphate) by esterifying an acyl-group to the sn-2 position of the glycerol backbone. PA is then transferred to the inner mitochondrial membrane to continue cardiolipin synthesis. Fourth, magnesium-dependent phosphatidate cytidylyltransferase catalyzes the conversion of PA into CDP-diacylglycerol. Fifth, CDP-diacylglycerol--glycerol-3-phosphate 3-phosphatidyltransferase synthesizes phosphatidylglycerophosphate (PGP). Sixth, phosphatidylglycerophosphatase and protein-tyrosine phosphatase dephosphorylates PGP to form phosphatidylglycerol (PG). Last, cardiolipin synthase catalyzes the synthesis of cardiolipin by transferring a phosphatidyl group from a second CDP-diacylglycerol to PG. It requires a divalent metal cation cofactor. Newly synthesized cardiolipins undergo remodeling, a process carried out by the enzyme tafazzin. A mutated tafazzin gene disrupts this post-synthetic remodeling and causes Barth syndrome (BTHS), an X-linked human disease (PMID: 16973164). BTHS patients seem to lack acyl specificity and consequently, many potential cardiolipin species can exist (PMID: 16226238).

Reactions
1. NADH + Dihydroxyacetone phosphate + Hydrogen Ion => NAD + Glycerol 3-phosphate; enzyme: Glycerol-3-phosphate dehydrogenase [NAD(+)], cytoplasmic (GPD1)
2. Anteisotridecanoyl-CoA + Glycerol 3-phosphate => Coenzyme A + LPA(a-13:0/0:0); enzyme: Glycerol-3-phosphate acyltransferase 1, mitochondrial (GPAM)
3. Isododecanoyl-CoA + LPA(a-13:0/0:0) => Coenzyme A + PA(a-13:0/i-12:0); enzyme: 1-acyl-sn-glycerol-3-phosphate acyltransferase epsilon (AGPAT5)
4. PA(a-13:0/i-12:0) + Cytidine triphosphate => CDP-DG(a-13:0/i-12:0) + Pyrophosphate; enzyme: Phosphatidate cytidylyltransferase 2 (CDS2); EC 2.7.7.41
5. CDP-DG(a-13:0/i-12:0) + Glycerol 3-phosphate => Cytidine monophosphate + PGP(a-13:0/i-12:0); enzyme: CDP-diacylglycerol--glycerol-3-phosphate 3-phosphatidyltransferase, mitochondrial (PGS1); EC 2.7.8.5
6. Water + PGP(a-13:0/i-12:0) => PG(a-13:0/i-12:0) + Phosphate; enzyme: Phosphatidylglycerophosphatase and protein-tyrosine phosphatase 1 (PTPMT1)
7. CDP-DG(i-16:0/i-12:0) + PG(a-13:0/i-12:0) => Cytidine monophosphate + CL(a-13:0/i-12:0/i-16:0/i-12:0); enzyme: Cardiolipin synthase (CRLS1)

Linked pathways
Glycolysis via Dihydroxyacetone phosphate

Proteins
Phosphatidate cytidylyltransferase 2 (CDS2, O95674); Cardiolipin synthase (CRLS1, Q9UJA2); CDP-diacylglycerol--glycerol-3-phosphate 3-phosphatidyltransferase, mitochondrial (PGS1, Q32NB8); Glycerol-3-phosphate acyltransferase 1, mitochondrial (GPAM, Q9HCL2); Glycerol-3-phosphate dehydrogenase [NAD(+)], cytoplasmic (GPD1, P21695); Phosphatidylglycerophosphatase and protein-tyrosine phosphatase 1 (PTPMT1, Q8WUK0); 1-acyl-sn-glycerol-3-phosphate acyltransferase epsilon (AGPAT5, Q9NUQ2)

Metabolites
Anteisotridecanoyl-CoA; CDP-DG(a-13:0/i-12:0); CDP-DG(i-16:0/i-12:0); CL(a-13:0/i-12:0/i-16:0/i-12:0); Coenzyme A; Cytidine monophosphate; Cytidine triphosphate; Dihydroxyacetone phosphate; Glycerol 3-phosphate; Hydrogen Ion; Isododecanoyl-CoA; LPA(a-13:0/0:0); NAD; NADH; PA(a-13:0/i-12:0); PG(a-13:0/i-12:0); PGP(a-13:0/i-12:0); Phosphate; Pyrophosphate; Water

References
PMID 16678169, PMID 21173190, PMID 22409430, PMID 18238778, PMID 16460752, PMID 24549054, PMID 7772607, PMID 14702039, PMID 17974005